2'-deoxy-alpha-D-ribose 1-phosphate degradation in an organism or community that the file does not name
Subsystem of GCA_000828055.2 (dienerlab/2026_strain_course), a genome-scale metabolic model of an organism or community that the file does not name. It holds 6 reactions and 8 genes.

reaction | equation | compartment | EC | gene rule | PMID
D-Ribose 1,5-phosphomutase | Ribose 1-phosphate ⇌ ribose-5-phosphate | cytosol | 5.4.2.2 | CP010523_2_1633 or CP010523_2_1637 or CP010523_2_3658 or CP010523_2_4397 | -
butanal:NAD+ oxidoreductase (CoA-acylating) | NAD + CoA + Butanal ⇌ H+ + NADH + Butyryl-CoA | cytosol | 1.2.1.10 | CP010523_2_1323 or CP010523_2_1997 or CP010523_2_2079 | -
2-Deoxy-D-ribose 1-phosphate 1,5-phosphomutase | deoxyribose-1-phosphate ⇌ deoxyribose-5-phosphate | cytosol | 5.4.2.7 | CP010523_2_4397 | -
2-deoxy-D-ribose-5-phosphate acetaldehyde-lyase (D-glyceraldehyde-3-phosphate-forming) | deoxyribose-5-phosphate ⇌ Acetaldehyde + Glyceraldehyde3-phosphate | cytosol | 4.1.2.4 | CP010523_2_4399 | -
acetaldehyde:NAD+ oxidoreductase (CoA-acetylating) | NAD + CoA + Acetaldehyde ⇌ H+ + NADH + Acetyl-CoA | cytosol | 1.2.1.10 | CP010523_2_1323 or CP010523_2_1997 or CP010523_2_2079 | -
D-Ribose 1,5-phosphomutase | Ribose 1-phosphate ⇌ alpha-D-Ribose 5-phosphate | cytosol | 5.4.2.2 | CP010523_2_1633 or CP010523_2_1637 or CP010523_2_3658 or CP010523_2_4397 | -

Genes: CP010523_2_1323, CP010523_2_1997, CP010523_2_2079, CP010523_2_1633, CP010523_2_1637, CP010523_2_3658, CP010523_2_4397, CP010523_2_4399